Cardiolipin Biosynthesis CL(18:4(6Z,9Z,12Z,15Z)/14:0/22:5(4Z,7Z,10Z,13Z,16Z)/20:2(11Z,14Z)) (SMP0659545)

Organism: Rattus norvegicus
Category: Metabolite Pathway / Metabolic

Description
Cardiolipin (CL) is an important component of the inner mitochondrial membrane where it constitutes about 20% of the total lipid composition. It is essential for the optimal function of numerous enzymes that are involved in mitochondrial energy metabolism (Wikipedia). Cardiolipin biosynthesis occurs mainly in the mitochondria, but there also exists an alternative synthesis route for CDP-diacylglycerol that takes place in the endoplasmic reticulum. This second route may supplement this pathway. All membrane-localized enzymes are coloured dark green in the image. First, dihydroxyacetone phosphate (or glycerone phosphate) from glycolysis is used by the cytosolic enzyme glycerol-3-phosphate dehydrogenase [NAD(+)] to synthesize sn-glycerol 3-phosphate. Second, the mitochondrial outer membrane enzyme glycerol-3-phosphate acyltransferase esterifies an acyl-group to the sn-1 position of sn-glycerol 3-phosphate to form 1-acyl-sn-glycerol 3-phosphate (lysophosphatidic acid or LPA). Third, the enzyme 1-acyl-sn-glycerol-3-phosphate acyltransferase converts LPA into phosphatidic acid (PA or 1,2-diacyl-sn-glycerol 3-phosphate) by esterifying an acyl-group to the sn-2 position of the glycerol backbone. PA is then transferred to the inner mitochondrial membrane to continue cardiolipin synthesis. Fourth, magnesium-dependent phosphatidate cytidylyltransferase catalyzes the conversion of PA into CDP-diacylglycerol. Fifth, CDP-diacylglycerol--glycerol-3-phosphate 3-phosphatidyltransferase synthesizes phosphatidylglycerophosphate (PGP). Sixth, phosphatidylglycerophosphatase and protein-tyrosine phosphatase dephosphorylates PGP to form phosphatidylglycerol (PG). Last, cardiolipin synthase catalyzes the synthesis of cardiolipin by transferring a phosphatidyl group from a second CDP-diacylglycerol to PG. It requires a divalent metal cation cofactor.

References
PMID 15057822, PMID 22673903, PMID 15489334, PMID 15632090